Acinetobacter_baumannii_ATCC_17978_SEED_model (yw595/SEED): Coenzyme A Biosynthesis
Organism: Acinetobacter baumannii ATCC 17978
10 reactions and 9 genes.

- H2O + 3-Methyl-2-oxobutanoate + 5-10-Methylenetetrahydrofolate <=> Tetrahydrofolate + 2-Dehydropantoate in the cytosol. 5,10-Methylenetetrahydrofolate:3-methyl-2-oxobutanoate (EC 2.1.2.11), encoded by peg.583 and peg.584.
- NADP + Pantoate <=> NADPH + H+ + 2-Dehydropantoate in the cytosol. (R)-Pantoate:NADP+ 2-oxidoreductase (EC 1.1.1.169), encoded by peg.545.
- L-Aspartate + H+ => CO2 + beta-Alanine in the cytosol. L-Aspartate 1-carboxy-lyase (EC 4.1.1.15), encoded by peg.853.
- ATP + beta-Alanine + Pantoate => PPi + AMP + PAN in the cytosol. (R)-Pantoate:beta-alanine ligase (AMP-forming) (EC 6.3.2.1), encoded by peg.585.
- ATP + PAN <=> ADP + 4-phosphopantothenate in the cytosol. ATP:pantothenate 4'-phosphotransferase (EC 2.7.1.33), encoded by peg.819.
- CTP + L-Cysteine + 4-phosphopantothenate => PPi + CMP + (R)-4'-Phosphopantothenoyl-L-cysteine in the cytosol. phosphopantothenate-cysteine ligase (EC 6.3.2.5), encoded by peg.3018.
- H+ + (R)-4'-Phosphopantothenoyl-L-cysteine => CO2 + Phosphopantetheine in the cytosol. N-[(R)-4'-Phosphopantothenoyl]-L-cysteine carboxy-lyase (EC 4.1.1.36), encoded by peg.3018.
- ATP + Phosphopantetheine <=> PPi + Dephospho-CoA in the cytosol. ATP:pantetheine-4'-phosphate adenylyltransferase (EC 2.7.7.3), encoded by peg.869.
- ATP + Dephospho-CoA => ADP + CoA in the cytosol. ATP:dephospho-CoA 3'-phosphotransferase (EC 2.7.1.24), encoded by peg.333.
- ATP + L-Cysteine + 4-phosphopantothenate => PPi + AMP + (R)-4'-Phosphopantothenoyl-L-cysteine in the cytosol. (R)-4'-Phosphopantothenate:L-cysteine ligase (EC 6.3.2.5), encoded by peg.3018.

Genes: peg.583, peg.584, peg.333, peg.3018, peg.585, peg.819, peg.869, peg.545, peg.853